A KEGG organism pathway
Organism: Puma concolor (puma) (Eukaryotes > Animals > Mammals > Carnivora) (part 3 of 14)
Genes are placed on KEGG's reference pathway by orthology. The organism may not use every step.

Reaction sequence 15:
Step 5: New starting compound: (6Z,9Z,12Z,15Z,18Z)-Tetracosapentaenoyl-CoA => (2E,6Z,9Z,12Z,15Z,18Z)-Tetracosahexaenoyl-CoA. (6Z,9Z,12Z,15Z,18Z)-Tetracosapentaenoyl-CoA + Oxygen <=> (2E,6Z,9Z,12Z,15Z,18Z)-Tetracosahexaenoyl-CoA + Hydrogen peroxide (R07950, EC 1.3.3.6). Catalysed by acyl-CoA oxidase: ACOX3, ACOX1.
Step 6: (2E,6Z,9Z,12Z,15Z,18Z)-Tetracosahexaenoyl-CoA => (3R,6Z,9Z,12Z,15Z,18Z)-3-Hydroxytetracosapentaenoyl-CoA. (3R,6Z,9Z,12Z,15Z,18Z)-3-Hydroxytetracosapentaenoyl-CoA <=> (2E,6Z,9Z,12Z,15Z,18Z)-Tetracosahexaenoyl-CoA + H2O (R07951, EC 4.2.1.119). Catalysed by (3R)-3-hydroxyacyl-CoA dehydrogenase / 3a,7a,12a-trihydroxy-5b-cholest-24-enoyl-CoA hydratase / enoyl-CoA hydratase 2: HSD17B4.
Step 7: (3R,6Z,9Z,12Z,15Z,18Z)-3-Hydroxytetracosapentaenoyl-CoA => (6Z,9Z,12Z,15Z,18Z)-3-Oxotetracosapentaenoyl-CoA. (3R,6Z,9Z,12Z,15Z,18Z)-3-Hydroxytetracosapentaenoyl-CoA + NAD+ <=> (6Z,9Z,12Z,15Z,18Z)-3-Oxotetracosapentaenoyl-CoA + NADH + H+ (R07952, EC 1.1.1.-). Catalysed by (3R)-3-hydroxyacyl-CoA dehydrogenase / 3a,7a,12a-trihydroxy-5b-cholest-24-enoyl-CoA hydratase / enoyl-CoA hydratase 2: HSD17B4.
Step 8: (6Z,9Z,12Z,15Z,18Z)-3-Oxotetracosapentaenoyl-CoA => (4Z,7Z,10Z,13Z,16Z)-Docosapentaenoyl-CoA. (4Z,7Z,10Z,13Z,16Z)-Docosapentaenoyl-CoA + Acetyl-CoA <=> CoA + (6Z,9Z,12Z,15Z,18Z)-3-Oxotetracosapentaenoyl-CoA (R07953, EC 2.3.1.16, 2.3.1.176). Catalysed by acetyl-CoA acyltransferase 1: ACAA1; sterol carrier protein 2: SCP2.

Reaction sequence 16:
Step 1: (25S)-3alpha,7alpha,12alpha-Trihydroxy-5beta-cholestan-26-oyl-CoA <=> (24E)-3alpha,7alpha,12alpha-Trihydroxy-5beta-cholest-24-enoyl-CoA. (25S)-3alpha,7alpha,12alpha-Trihydroxy-5beta-cholestan-26-oyl-CoA + Acceptor <=> (24E)-3alpha,7alpha,12alpha-Trihydroxy-5beta-cholest-24-enoyl-CoA + Reduced acceptor (R08735, EC 1.17.99.3). Catalysed by 3alpha,7alpha,12alpha-trihydroxy-5beta-cholestanoyl-CoA 24-hydroxylase: ACOX2 (112852623).
Step 2: (24E)-3alpha,7alpha,12alpha-Trihydroxy-5beta-cholest-24-enoyl-CoA <=> (24R,25R)-3alpha,7alpha,12alpha,24-Tetrahydroxy-5beta-cholestanoyl-CoA. (24R,25R)-3alpha,7alpha,12alpha,24-Tetrahydroxy-5beta-cholestanoyl-CoA <=> (24E)-3alpha,7alpha,12alpha-Trihydroxy-5beta-cholest-24-enoyl-CoA + H2O (R04813, EC 4.2.1.107). Catalysed by (3R)-3-hydroxyacyl-CoA dehydrogenase / 3a,7a,12a-trihydroxy-5b-cholest-24-enoyl-CoA hydratase / enoyl-CoA hydratase 2: HSD17B4.
Step 3: (24R,25R)-3alpha,7alpha,12alpha,24-Tetrahydroxy-5beta-cholestanoyl-CoA <=> 3alpha,7alpha,12alpha-Trihydroxy-5beta-24-oxocholestanoyl-CoA. (24R,25R)-3alpha,7alpha,12alpha,24-Tetrahydroxy-5beta-cholestanoyl-CoA + NAD+ <=> 3alpha,7alpha,12alpha-Trihydroxy-5beta-24-oxocholestanoyl-CoA + NADH + H+ (R04812, EC 1.1.1.-). Catalysed by (3R)-3-hydroxyacyl-CoA dehydrogenase / 3a,7a,12a-trihydroxy-5b-cholest-24-enoyl-CoA hydratase / enoyl-CoA hydratase 2: HSD17B4.
Step 4: 3alpha,7alpha,12alpha-Trihydroxy-5beta-24-oxocholestanoyl-CoA <=> Choloyl-CoA. Propanoyl-CoA + Choloyl-CoA <=> CoA + 3alpha,7alpha,12alpha-Trihydroxy-5beta-24-oxocholestanoyl-CoA (R03719, EC 2.3.1.176). Catalysed by sterol carrier protein 2: SCP2.
Step 5: New starting compound: (25S)-3alpha,7alpha-Dihydroxy-5beta-cholestanoyl-CoA <=> (24E)-3alpha,7alpha-Dihydroxy-5beta-cholest-24-enoyl-CoA. (25S)-3alpha,7alpha-Dihydroxy-5beta-cholestanoyl-CoA + Acceptor <=> (24E)-3alpha,7alpha-Dihydroxy-5beta-cholest-24-enoyl-CoA + Reduced acceptor (R08740, EC 1.17.99.3). Catalysed by 3alpha,7alpha,12alpha-trihydroxy-5beta-cholestanoyl-CoA 24-hydroxylase: ACOX2.
Step 6: (24E)-3alpha,7alpha-Dihydroxy-5beta-cholest-24-enoyl-CoA <=> (24R,25R)-3alpha,7alpha,24-Trihydroxy-5beta-cholestanoyl-CoA. (24E)-3alpha,7alpha-Dihydroxy-5beta-cholest-24-enoyl-CoA + H2O <=> (24R,25R)-3alpha,7alpha,24-Trihydroxy-5beta-cholestanoyl-CoA (R04809, EC 4.2.1.107). Catalysed by (3R)-3-hydroxyacyl-CoA dehydrogenase / 3a,7a,12a-trihydroxy-5b-cholest-24-enoyl-CoA hydratase / enoyl-CoA hydratase 2: HSD17B4.
Step 7: (24R,25R)-3alpha,7alpha,24-Trihydroxy-5beta-cholestanoyl-CoA <=> 3alpha,7alpha-Dihydroxy-5beta-24-oxocholestanoyl-CoA. (24R,25R)-3alpha,7alpha,24-Trihydroxy-5beta-cholestanoyl-CoA + NAD+ <=> 3alpha,7alpha-Dihydroxy-5beta-24-oxocholestanoyl-CoA + NADH + H+ (R04810, EC 1.1.1.-). Catalysed by (3R)-3-hydroxyacyl-CoA dehydrogenase / 3a,7a,12a-trihydroxy-5b-cholest-24-enoyl-CoA hydratase / enoyl-CoA hydratase 2: HSD17B4.
Step 8: 3alpha,7alpha-Dihydroxy-5beta-24-oxocholestanoyl-CoA <=> Chenodeoxycholoyl-CoA. Propanoyl-CoA + Chenodeoxycholoyl-CoA <=> CoA + 3alpha,7alpha-Dihydroxy-5beta-24-oxocholestanoyl-CoA (R04811, EC 2.3.1.176). Catalysed by sterol carrier protein 2: SCP2.

Reaction sequence 17:
Step 1: Pregnenolone <=> 17alpha-Hydroxypregnenolone. Pregnenolone + [Reduced NADPH---hemoprotein reductase] + Oxygen <=> 17alpha-Hydroxypregnenolone + [Oxidized NADPH---hemoprotein reductase] + H2O (R03783, EC 1.14.14.19). Catalysed by steroid 17alpha-monooxygenase / 17alpha-hydroxyprogesterone deacetylase: CYP17A1 (112854651).
Step 2: 17alpha-Hydroxypregnenolone <=> 17alpha-Hydroxyprogesterone. 17alpha-Hydroxypregnenolone + NAD+ <=> 17alpha-Hydroxyprogesterone + NADH + H+ (R03327, EC 1.1.1.145, 5.3.3.1). Catalysed by 3beta-hydroxy-Delta5-steroid dehydrogenase / steroid Delta-isomerase: 112872261.
Step 3: 17alpha-Hydroxyprogesterone <=> 5alpha-Pregnan-17alpha-ol-3,20-dione. 5alpha-Pregnan-17alpha-ol-3,20-dione + NADP+ <=> 17alpha-Hydroxyprogesterone + NADPH + H+ (R13215, EC 1.3.1.22). Catalysed by 3-oxo-5-alpha-steroid 4-dehydrogenase 1: SRD5A1 (112861562).
Step 4: 5alpha-Pregnan-17alpha-ol-3,20-dione <=> 5alpha-Pregnane-3alpha,17alpha-diol-20-one. 5alpha-Pregnan-17alpha-ol-3,20-dione + NADH + H+ <=> 5alpha-Pregnane-3alpha,17alpha-diol-20-one + NAD+ (R13216, EC 1.1.1.239). Catalysed by 17beta-estradiol 17-dehydrogenase / all-trans-retinol dehydrogenase (NAD+) / 3alpha(17beta)-hydroxysteroid dehydrogenase (NAD+): HSD17B6 (112863243).
Step 5: 5alpha-Pregnane-3alpha,17alpha-diol-20-one <=> Androsterone. 5alpha-Pregnane-3alpha,17alpha-diol-20-one + [Reduced NADPH---hemoprotein reductase] + Oxygen <=> Androsterone + Acetate + [Oxidized NADPH---hemoprotein reductase] + H2O (R13218, EC 1.14.14.32). Catalysed by steroid 17alpha-monooxygenase / 17alpha-hydroxyprogesterone deacetylase: CYP17A1.
Step 6: Androsterone <=> Androstan-3alpha,17beta-diol. Androstan-3alpha,17beta-diol + NAD+ <=> Androsterone + NADH + H+ (R13039, EC 1.1.1.51, 1.1.1.-). Catalysed by aldo-keto reductase family 1 member C3: 112867557; hydroxysteroid 17beta dehydrogenase 11: HSD17B11 (112859031). Alternatively: Androsterone + NADPH + H+ <=> Androstan-3alpha,17beta-diol + NADP+ (R13219, EC 1.1.1.51, 1.1.1.64). Catalysed by aldo-keto reductase family 1 member C3: 112867557; testosterone 17beta-dehydrogenase (NADP+): HSD17B3 (112868692).
Step 7: Androstan-3alpha,17beta-diol <=> Dihydrotestosterone. Androstan-3alpha,17beta-diol + NAD+ <=> Dihydrotestosterone + NADH + H+ (R04330, EC 1.1.1.239, 1.1.1.-). Catalysed by 17beta-estradiol 17-dehydrogenase / all-trans-retinol dehydrogenase (NAD+) / 3alpha(17beta)-hydroxysteroid dehydrogenase (NAD+): HSD17B6; 11-cis-retinol dehydrogenase / 3alpha-hydroxysteroid dehydrogenase: RDH5 (112863684); retinol dehydrogenase / 3alpha-hydroxysteroid dehydrogenase: DHRS9 (112870941).

Reaction sequence 18 (genes listed for only part of it):
Step 1: 4-Hydroxybenzoate + all-trans-Polyprenyl diphosphate <=> 4-Hydroxy-3-polyprenylbenzoate. all-trans-Polyprenyl diphosphate + 4-Hydroxybenzoate <=> 4-Hydroxy-3-polyprenylbenzoate + Diphosphate (R05000, EC 2.5.1.39). Catalysed by 4-hydroxybenzoate polyprenyltransferase: COQ2 (112858245).
Step 2: 4-Hydroxy-3-polyprenylbenzoate <=> 3,4-Dihydroxy-5-polyprenylbenzoate. 4-Hydroxy-3-polyprenylbenzoate + 2 Reduced [2Fe-2S] ferredoxin + Oxygen + 2 H+ <=> 3,4-Dihydroxy-5-polyprenylbenzoate + 2 Oxidized [2Fe-2S] ferredoxin + H2O (R08770, EC 1.14.15.45). Catalysed by 4-hydroxy-3-polyprenylbenzoate 5-hydroxylase / 2-methoxy-6-polyprenylphenol 4-hydroxylase: COQ6 (112856010).
Step 3: 3,4-Dihydroxy-5-polyprenylbenzoate <=> 3-Methoxy-4-hydroxy-5-polyprenylbenzoate. 3,4-Dihydroxy-5-polyprenylbenzoate + S-Adenosyl-L-methionine <=> 3-Methoxy-4-hydroxy-5-polyprenylbenzoate + S-Adenosyl-L-homocysteine (R08771, EC 2.1.1.114). Catalysed by polyprenyldihydroxybenzoate methyltransferase / 3-demethylubiquinol 3-O-methyltransferase: COQ3 (112862521).
Step 4: 3-Methoxy-4-hydroxy-5-polyprenylbenzoate <=> 2-Polyprenyl-6-methoxyphenol. 3-Methoxy-4-hydroxy-5-polyprenylbenzoate <=> 2-Polyprenyl-6-methoxyphenol + CO2 (R08772, EC 4.1.1.130). Catalysed by 4-hydroxy-3-methoxy-5-polyprenylbenzoate decarboxylase: COQ4 (112850111).
Step 5: 2-Polyprenyl-6-methoxyphenol <=> 2-Methoxy-6-all-trans-polyprenyl-1,4-benzoquinol. 2-Polyprenyl-6-methoxyphenol + 2 Reduced [2Fe-2S] ferredoxin + Oxygen + 2 H+ <=> 2-Methoxy-6-all-trans-polyprenyl-1,4-benzoquinol + 2 Oxidized [2Fe-2S] ferredoxin + H2O (R13426, EC 1.14.15.46). Catalysed by 4-hydroxy-3-polyprenylbenzoate 5-hydroxylase / 2-methoxy-6-polyprenylphenol 4-hydroxylase: COQ6.
Step 6: 2-Methoxy-6-all-trans-polyprenyl-1,4-benzoquinol <=> 5-Methoxy-2-methyl-3-(all-trans-polyprenyl)benzene-1,4-diol. S-Adenosyl-L-methionine + 2-Methoxy-6-all-trans-polyprenyl-1,4-benzoquinol <=> S-Adenosyl-L-homocysteine + 5-Methoxy-2-methyl-3-(all-trans-polyprenyl)benzene-1,4-diol (R09737, EC 2.1.1.201). Catalysed by 2-methoxy-6-polyprenyl-1,4-benzoquinol methylase: COQ5 (112870292).
Step 7: 5-Methoxy-2-methyl-3-(all-trans-polyprenyl)benzene-1,4-diol => 2-Polyprenyl-3-methyl-6-methoxy-1,4-benzoquinone. Reaction R13456. No gene is listed for this step.
Step 8: 2-Polyprenyl-3-methyl-6-methoxy-1,4-benzoquinone <=> 2-Polyprenyl-3-methyl-5-hydroxy-6-methoxy-1,4-benzoquinone. 2-Polyprenyl-3-methyl-6-methoxy-1,4-benzoquinone + NADH + Oxygen <=> 2-Polyprenyl-3-methyl-5-hydroxy-6-methoxy-1,4-benzoquinone + NAD+ + H2O (R13408, EC 1.14.13.253). Catalysed by 3-demethoxyubiquinone 3-hydroxylase (NADH): COQ7 (112853327).
Step 9: 2-Polyprenyl-3-methyl-5-hydroxy-6-methoxy-1,4-benzoquinone <=> Ubiquinone. 2-Polyprenyl-3-methyl-5-hydroxy-6-methoxy-1,4-benzoquinone + S-Adenosyl-L-methionine <=> Ubiquinone + S-Adenosyl-L-homocysteine (R08781, EC 2.1.1.64). Catalysed by polyprenyldihydroxybenzoate methyltransferase / 3-demethylubiquinol 3-O-methyltransferase: COQ3.

Reaction sequence 19:
Step 1: D-Glucose 1-phosphate <=> UDP-glucose. UTP + D-Glucose 1-phosphate <=> Diphosphate + UDP-glucose (R00289, EC 2.7.7.9). Catalysed by UTP--glucose-1-phosphate uridylyltransferase: UGP2 (112869315).
Step 2: UDP-glucose <=> UDP-glucuronate. Reaction R00286 (UGDH), as in step 1 of reaction sequence 14.
Step 3: UDP-glucuronate <=> beta-D-Glucuronoside. Reaction R01383 (112858061, 112859076, 112867489, 112867499), as in step 2 of reaction sequence 14.
Step 4: beta-D-Glucuronoside <=> D-Glucuronate. Reaction R01478 (GUSB, KL), as in step 3 of reaction sequence 14.
Step 5: D-Glucuronate <=> L-Gulonate. Reaction R01481 (AKR1A1), as in step 4 of reaction sequence 14.
Step 6: L-Gulonate <=> L-Gulono-1,4-lactone. L-Gulono-1,4-lactone + H2O <=> L-Gulonate (R02933, EC 3.1.1.17). Catalysed by gluconolactonase: RGN (112870809).
Step 7: L-Gulono-1,4-lactone => Ascorbate. L-Gulono-1,4-lactone + Oxygen <=> L-xylo-Hexulonolactone + Hydrogen peroxide (R03184, EC 1.1.3.8). Catalysed by L-gulonolactone oxidase: 112858913. Then: Ascorbate <=> L-xylo-Hexulonolactone (R00647). Non-enzymatic. Alternatively: L-Gulono-1,4-lactone + Oxygen <=> Ascorbate + Hydrogen peroxide (R10053, EC 1.1.3.8). Catalysed by L-gulonolactone oxidase: 112858913.

Reaction sequence 20:
Step 1: L-Tryptophan <=> L-Formylkynurenine. L-Tryptophan + Oxygen <=> L-Formylkynurenine (R00678, EC 1.13.11.11, 1.13.11.52). Catalysed by tryptophan 2,3-dioxygenase: TDO2 (112858521); indoleamine 2,3-dioxygenase: IDO2 (112858128), IDO1 (112858555).
Step 2: L-Formylkynurenine <=> L-Kynurenine. L-Formylkynurenine + H2O <=> Formate + L-Kynurenine (R01959, EC 3.5.1.9). Catalysed by arylformamidase: AFMID (112864534).
Step 3: L-Kynurenine <=> 3-Hydroxy-L-kynurenine. L-Kynurenine + Oxygen + NADPH + H+ <=> 3-Hydroxy-L-kynurenine + NADP+ + H2O (R01960, EC 1.14.13.9). Catalysed by kynurenine 3-monooxygenase: KMO (112863121).
Step 4: 3-Hydroxy-L-kynurenine <=> 3-Hydroxyanthranilate. 3-Hydroxy-L-kynurenine + H2O <=> 3-Hydroxyanthranilate + L-Alanine (R02668, EC 3.7.1.3). Catalysed by kynureninase: KYNU (112872173).
Step 5: 3-Hydroxyanthranilate <=> 2-Amino-3-carboxymuconate semialdehyde. 3-Hydroxyanthranilate + Oxygen <=> 2-Amino-3-carboxymuconate semialdehyde (R02665, EC 1.13.11.6). Catalysed by 3-hydroxyanthranilate 3,4-dioxygenase: HAAO (112868993).
Step 6: 2-Amino-3-carboxymuconate semialdehyde <=> 2-Aminomuconate semialdehyde. 2-Amino-3-carboxymuconate semialdehyde <=> 2-Aminomuconate semialdehyde + CO2 (R04323, EC 4.1.1.45). Catalysed by aminocarboxymuconate-semialdehyde decarboxylase: ACMSD (112872282).
Step 7: 2-Aminomuconate semialdehyde <=> 2-Aminomuconate. 2-Aminomuconate semialdehyde + NAD+ + H2O <=> 2-Aminomuconate + H+ + NADH (R03889, EC 1.2.1.32). Catalysed by aminomuconate-semialdehyde dehydrogenase: ALDH8A1 (112862090).

Reaction sequence 21:
Step 1: Cholesterol <=> 20alpha-Hydroxycholesterol. Cholesterol + Oxygen + 2 H+ + 2 Reduced adrenal ferredoxin <=> 20alpha-Hydroxycholesterol + H2O + 2 Oxidized adrenal ferredoxin (R01454, EC 1.14.15.6). Catalysed by cholesterol monooxygenase (side-chain-cleaving): CYP11A1 (112856210).
Step 2: 20alpha-Hydroxycholesterol <=> 20alpha,22beta-Dihydroxycholesterol. 20alpha-Hydroxycholesterol + Oxygen + 2 Reduced adrenal ferredoxin + 2 H+ <=> 20alpha,22beta-Dihydroxycholesterol + H2O + 2 Oxidized adrenal ferredoxin (R04854, EC 1.14.15.6). Catalysed by cholesterol monooxygenase (side-chain-cleaving): CYP11A1.
Step 3: From the substrate of step 1: Cholesterol <=> 22(R)-Hydroxycholesterol. Cholesterol + Oxygen + 2 Reduced adrenal ferredoxin + 2 H+ <=> 22(R)-Hydroxycholesterol + H2O + 2 Oxidized adrenal ferredoxin (R02723, EC 1.14.15.6). Catalysed by cholesterol monooxygenase (side-chain-cleaving): CYP11A1.
Step 4: 22(R)-Hydroxycholesterol <=> 20alpha,22beta-Dihydroxycholesterol. 22(R)-Hydroxycholesterol + Oxygen + 2 Reduced adrenal ferredoxin + 2 H+ <=> 20alpha,22beta-Dihydroxycholesterol + H2O + 2 Oxidized adrenal ferredoxin (R04855, EC 1.14.15.6). Catalysed by cholesterol monooxygenase (side-chain-cleaving): CYP11A1.
Step 5: 20alpha,22beta-Dihydroxycholesterol <=> Pregnenolone. 20alpha,22beta-Dihydroxycholesterol + Oxygen + 2 Reduced adrenal ferredoxin + 2 H+ <=> 4-Methylpentanal + Pregnenolone + 2 H2O + 2 Oxidized adrenal ferredoxin (R03933, EC 1.14.15.6). Catalysed by cholesterol monooxygenase (side-chain-cleaving): CYP11A1.
Step 6: Pregnenolone <=> Progesterone. Pregnenolone + NAD+ <=> Progesterone + NADH + H+ (R02216, EC 1.1.1.145, 5.3.3.1). Catalysed by 3beta-hydroxy-Delta5-steroid dehydrogenase / steroid Delta-isomerase: 112872261.

Reaction sequence 22:
Step 1: Pregnenolone <=> 17alpha-Hydroxypregnenolone. Reaction R03783 (CYP17A1), as in step 1 of reaction sequence 17.
Step 2: 17alpha-Hydroxypregnenolone <=> Dehydroepiandrosterone. 17alpha-Hydroxypregnenolone + [Reduced NADPH---hemoprotein reductase] + Oxygen <=> Dehydroepiandrosterone + Acetate + [Oxidized NADPH---hemoprotein reductase] + H2O (R08517, EC 1.14.14.32). Catalysed by steroid 17alpha-monooxygenase / 17alpha-hydroxyprogesterone deacetylase: CYP17A1.
Step 3: Dehydroepiandrosterone <=> Androstenedione. Dehydroepiandrosterone + NAD+ <=> Androstenedione + NADH + H+ (R01837, EC 1.1.1.145, 5.3.3.1). Catalysed by 3beta-hydroxy-Delta5-steroid dehydrogenase / steroid Delta-isomerase: 112872261.
Step 4: Androstenedione <=> 19-Hydroxyandrost-4-ene-3,17-dione. Androstenedione + [Reduced NADPH---hemoprotein reductase] + Oxygen <=> 19-Hydroxyandrost-4-ene-3,17-dione + [Oxidized NADPH---hemoprotein reductase] + H2O (R01840, EC 1.14.14.14). Catalysed by aromatase: CYP19A1 (112855925).
Step 5: 19-Hydroxyandrost-4-ene-3,17-dione <=> 19-Oxoandrost-4-ene-3,17-dione. 19-Hydroxyandrost-4-ene-3,17-dione + [Reduced NADPH---hemoprotein reductase] + Oxygen <=> 19-Oxoandrost-4-ene-3,17-dione + [Oxidized NADPH---hemoprotein reductase] + 2 H2O (R04759, EC 1.14.14.14). Catalysed by aromatase: CYP19A1.
Step 6: 19-Oxoandrost-4-ene-3,17-dione <=> Estrone. 19-Oxoandrost-4-ene-3,17-dione + Oxygen + [Reduced NADPH---hemoprotein reductase] <=> Estrone + Formate + [Oxidized NADPH---hemoprotein reductase] + H2O (R02351, EC 1.14.14.14). Catalysed by aromatase: CYP19A1.

Reaction sequence 23:
Step 1: Uracil <=> 5,6-Dihydrouracil. 5,6-Dihydrouracil + NADP+ <=> Uracil + NADPH + H+ (R00978, EC 1.3.1.2). Catalysed by dihydropyrimidine dehydrogenase (NADP+): DPYD (112872134).
Step 2: 5,6-Dihydrouracil <=> 3-Ureidopropionate. 5,6-Dihydrouracil + H2O <=> 3-Ureidopropionate (R02269, EC 3.5.2.2). Catalysed by dihydropyrimidinase: DPYS (112859287).
Step 3: 3-Ureidopropionate <=> beta-Alanine. 3-Ureidopropionate + H2O <=> beta-Alanine + CO2 + Ammonia (R00905, EC 3.5.1.6). Catalysed by beta-ureidopropionase: UPB1 (112870512).
Step 4: New starting compound: Thymine <=> (R)-5,6-Dihydrothymine. (R)-5,6-Dihydrothymine + NADP+ <=> Thymine + NADPH + H+ (R01415, EC 1.3.1.2). Catalysed by dihydropyrimidine dehydrogenase (NADP+): DPYD.
Step 5: (R)-5,6-Dihydrothymine <=> (R)-3-Ureidoisobutyrate. (R)-5,6-Dihydrothymine + H2O <=> (R)-3-Ureidoisobutyrate (R03055, EC 3.5.2.2). Catalysed by dihydropyrimidinase: DPYS.
Step 6: (R)-3-Ureidoisobutyrate <=> (R)-3-Amino-2-methylpropanoate. (R)-3-Ureidoisobutyrate + H2O <=> (R)-3-Amino-2-methylpropanoate + CO2 + Ammonia (R04666, EC 3.5.1.6). Catalysed by beta-ureidopropionase: UPB1.

Reaction sequence 24:
Step 1: GTP <=> Formamidopyrimidine nucleoside triphosphate. GTP + H2O <=> Formamidopyrimidine nucleoside triphosphate (R00428, EC 3.5.4.16). Catalysed by GTP cyclohydrolase IA: GCH1 (112856181).
Step 2: Formamidopyrimidine nucleoside triphosphate <=> 2,5-Diaminopyrimidine nucleoside triphosphate. Formamidopyrimidine nucleoside triphosphate + H2O <=> 2,5-Diaminopyrimidine nucleoside triphosphate + Formate (R05046, EC 3.5.4.16). Catalysed by GTP cyclohydrolase IA: GCH1.
Step 3: 2,5-Diaminopyrimidine nucleoside triphosphate <=> 2,5-Diamino-6-(5'-triphosphoryl-3',4'-trihydroxy-2'-oxopentyl)-amino-4-oxopyrimidine (R05048, EC 3.5.4.16). Catalysed by GTP cyclohydrolase IA: GCH1.
Step 4: 2,5-Diamino-6-(5'-triphosphoryl-3',4'-trihydroxy-2'-oxopentyl)-amino-4-oxopyrimidine <=> 7,8-Dihydroneopterin 3'-triphosphate. 7,8-Dihydroneopterin 3'-triphosphate + H2O <=> 2,5-Diamino-6-(5'-triphosphoryl-3',4'-trihydroxy-2'-oxopentyl)-amino-4-oxopyrimidine (R04639, EC 3.5.4.16). Catalysed by GTP cyclohydrolase IA: GCH1.
Step 5: 7,8-Dihydroneopterin 3'-triphosphate <=> 6-Pyruvoyltetrahydropterin. 7,8-Dihydroneopterin 3'-triphosphate <=> 6-Pyruvoyltetrahydropterin + Triphosphate (R04286, EC 4.2.3.12). Catalysed by 6-pyruvoyltetrahydropterin/6-carboxytetrahydropterin synthase: PTS (112865572).
Step 6: 6-Pyruvoyltetrahydropterin <=> Tetrahydrobiopterin. Tetrahydrobiopterin + 2 NADP+ <=> 6-Pyruvoyltetrahydropterin + 2 NADPH + 2 H+ (R08208, EC 1.1.1.153). Catalysed by sepiapterin reductase: SPR (112869377).

Reaction sequence 25:
Step 1: UDP <=> dUDP. Reaction R02018 (RRM1, RRM2B, RRM2), as in step 7 of reaction sequence 13.
Step 2: dUDP <=> dUTP. Reaction R02331 (NME6, 112853670, NME4, NME7, AK9), as in step 8 of reaction sequence 13.
Step 3: dUTP <=> dUMP. dUTP + H2O <=> dUMP + Diphosphate (R02100, EC 3.6.1.23). Catalysed by dUTP diphosphatase: DUT (112855381).
Step 4: dUMP <=> dTMP. dUMP + 5,10-Methylenetetrahydrofolate <=> Dihydrofolate + dTMP (R02101, EC 2.1.1.45). Catalysed by thymidylate synthase: TYMS (112868301).
Step 5: dTMP <=> dTDP. ATP + dTMP <=> ADP + dTDP (R02094, EC 2.7.4.9). Catalysed by dTMP kinase: DTYMK (112871942).
Step 6: dTDP <=> dTTP. ATP + dTDP <=> ADP + dTTP (R02093, EC 2.7.4.6). Catalysed by nucleoside-diphosphate kinase: NME6, 112853670, NME4, NME7; adenylate/nucleoside-diphosphate kinase: AK9.

Reaction sequence 26:
Step 1: UDP-N-acetyl-alpha-D-glucosamine <=> N-Acetyl-D-mannosamine. UDP-N-acetyl-alpha-D-glucosamine + H2O <=> N-Acetyl-D-mannosamine + UDP (R00414, EC 3.2.1.183). Catalysed by bifunctional UDP-N-acetylglucosamine 2-epimerase / N-acetylmannosamine kinase: GNE (112862888).
Step 2: N-Acetyl-D-mannosamine <=> N-Acetyl-D-mannosamine 6-phosphate. ATP + N-Acetyl-D-mannosamine <=> ADP + N-Acetyl-D-mannosamine 6-phosphate (R02705, EC 2.7.1.60). Catalysed by bifunctional UDP-N-acetylglucosamine 2-epimerase / N-acetylmannosamine kinase: GNE.
Step 3: N-Acetyl-D-mannosamine 6-phosphate <=> N-Acetylneuraminate 9-phosphate. N-Acetylneuraminate 9-phosphate + Orthophosphate <=> N-Acetyl-D-mannosamine 6-phosphate + Phosphoenolpyruvate + H2O (R04435, EC 2.5.1.56, 2.5.1.57). Catalysed by sialic acid synthase: NANS (112872235).
Step 4: N-Acetylneuraminate 9-phosphate <=> N-Acetylneuraminate. N-Acetylneuraminate 9-phosphate + H2O <=> N-Acetylneuraminate + Orthophosphate (R01805, EC 3.1.3.29). Catalysed by N-acylneuraminate-9-phosphatase: NANP (112869314).
Step 5: N-Acetylneuraminate <=> CMP-N-acetylneuraminate. CTP + N-Acetylneuraminate <=> Diphosphate + CMP-N-acetylneuraminate (R01117, EC 2.7.7.43). Catalysed by N-acylneuraminate/3-deoxy-D-glycero-D-galacto-nononate cytidylyltransferase: CMAS (112867788).
Step 6: CMP-N-acetylneuraminate <=> CMP-N-glycoloylneuraminate. CMP-N-acetylneuraminate + 2 Ferrocytochrome b5 + Oxygen + 2 H+ <=> CMP-N-glycoloylneuraminate + 2 Ferricytochrome b5 + H2O (R01115, EC 1.14.18.2). Catalysed by CMP-N-acetylneuraminate monooxygenase: 112853426.

Reaction sequence 27:
Step 1: Pregnenolone <=> 17alpha-Hydroxypregnenolone. Reaction R03783 (CYP17A1), as in step 1 of reaction sequence 17.
Step 2: 17alpha-Hydroxypregnenolone <=> Dehydroepiandrosterone. Reaction R08517 (CYP17A1), as in step 2 of reaction sequence 22.
Step 3: Dehydroepiandrosterone <=> Androstenedione. Reaction R01837 (112872261), as in step 3 of reaction sequence 22.
Step 4: Androstenedione <=> Testosterone. Testosterone + NAD+ <=> Androstenedione + NADH + H+ (R01836, EC 1.1.1.239, 1.1.1.51). Catalysed by aldo-keto reductase family 1 member C3: 112867557; 17beta-estradiol 17-dehydrogenase / all-trans-retinol dehydrogenase (NAD+) / 3alpha(17beta)-hydroxysteroid dehydrogenase (NAD+): HSD17B6; 17beta-estradiol 17-dehydrogenase / 3alpha(17beta)-hydroxysteroid dehydrogenase (NAD+) / 3-oxoacyl-[acyl-carrier protein] reductase alpha subunit: HSD17B8 (112862188). Alternatively: Testosterone + NADP+ <=> Androstenedione + NADPH + H+ (R01838, EC 1.1.1.51, 1.1.1.64). Catalysed by aldo-keto reductase family 1 member C3: 112867557; testosterone 17beta-dehydrogenase (NADP+): HSD17B3.
Step 5: Testosterone <=> Dihydrotestosterone. Dihydrotestosterone + NADP+ <=> Testosterone + NADPH + H+ (R02497, EC 1.3.1.22). Catalysed by 3-oxo-5-alpha-steroid 4-dehydrogenase 1: SRD5A1; 3-oxo-5-alpha-steroid 4-dehydrogenase 2: SRD5A2 (112864274); 3-oxo-5-alpha-steroid 4-dehydrogenase 3 / polyprenol reductase: SRD5A3 (112858346).

Reaction sequence 28:
Step 1: Progesterone <=> 17alpha-Hydroxyprogesterone. Progesterone + [Reduced NADPH---hemoprotein reductase] + Oxygen <=> 17alpha-Hydroxyprogesterone + [Oxidized NADPH---hemoprotein reductase] + H2O (R02211, EC 1.14.14.19). Catalysed by steroid 17alpha-monooxygenase / 17alpha-hydroxyprogesterone deacetylase: CYP17A1.
Step 2: 17alpha-Hydroxyprogesterone <=> 11-Deoxycortisol. 17alpha-Hydroxyprogesterone + [Reduced NADPH---hemoprotein reductase] + Oxygen <=> 11-Deoxycortisol + [Oxidized NADPH---hemoprotein reductase] + H2O (R03326, EC 1.14.14.16). Catalysed by steroid 21-monooxygenase: CYP21A2 (112853724).
Step 3: 11-Deoxycortisol <=> Cortisol. 11-Deoxycortisol + 2 Reduced ferredoxin + Oxygen + 2 H+ <=> Cortisol + 2 Oxidized ferredoxin + H2O (R02843, EC 1.14.15.4). Catalysed by steroid 11beta-monooxygenase: 112859405.
Step 4: Cortisol <=> Cortisone. Cortisol + NAD+ <=> Cortisone + NADH + H+ (R02834, EC 1.1.1.-). Catalysed by corticosteroid 11-beta-dehydrogenase isozyme 2: HSD11B2 (112857270). Alternatively: Cortisol + NADP+ <=> Cortisone + NADPH + H+ (R02836, EC 1.1.1.146). Catalysed by corticosteroid 11-beta-dehydrogenase isozyme 1: HSD11B1L (112852831), HSD11B1 (112857865).

Reaction sequence 29:
Step 1: Ammonia <=> Carbamoyl phosphate. 2 ATP + Ammonia + CO2 + H2O <=> 2 ADP + Orthophosphate + Carbamoyl phosphate (R00149, EC 6.3.4.16). Catalysed by carbamoyl-phosphate synthase (ammonia): CPS1 (112866839).
Step 2: Carbamoyl phosphate + L-Ornithine <=> L-Citrulline. Carbamoyl phosphate + L-Ornithine <=> Orthophosphate + L-Citrulline (R01398, EC 2.1.3.3). Catalysed by ornithine carbamoyltransferase: OTC (112871489).
Step 3: L-Citrulline + L-Aspartate <=> N-(L-Arginino)succinate. ATP + L-Citrulline + L-Aspartate <=> AMP + Diphosphate + N-(L-Arginino)succinate (R01954, EC 6.3.4.5). Catalysed by argininosuccinate synthase: ASS1 (112849856).
Step 4: N-(L-Arginino)succinate <=> L-Arginine + Fumarate. N-(L-Arginino)succinate <=> Fumarate + L-Arginine (R01086, EC 4.3.2.1). Catalysed by argininosuccinate lyase: ASL (112860058).
Step 5: L-Arginine <=> L-Ornithine + Urea. L-Arginine + H2O <=> L-Ornithine + Urea (R00551, EC 3.5.3.1). Catalysed by arginase: ARG2 (112854971), ARG1 (112862309).

Reaction sequence 30:
Step 1: IMP <=> Xanthosine 5'-phosphate. IMP + NAD+ + H2O <=> Xanthosine 5'-phosphate + NADH + H+ (R01130, EC 1.1.1.205). Catalysed by IMP dehydrogenase: IMPDH2 (112853059), IMPDH1 (112866848).
Step 2: Xanthosine 5'-phosphate <=> GMP. ATP + Xanthosine 5'-phosphate + Ammonia <=> AMP + Diphosphate + GMP (R01230, EC 6.3.5.2). Catalysed by GMP synthase (glutamine-hydrolysing): GMPS (112849512). Alternatively: ATP + Xanthosine 5'-phosphate + L-Glutamine + H2O <=> AMP + Diphosphate + GMP + L-Glutamate (R01231, EC 6.3.5.2). Catalysed by GMP synthase (glutamine-hydrolysing): GMPS.
Step 3: GMP <=> GDP. ATP + GMP <=> ADP + GDP (R00332, EC 2.7.4.8). Catalysed by guanylate kinase: GUK1 (112856892).
Step 4: GDP <=> GTP. ATP + GDP <=> ADP + GTP (R00330, EC 2.7.4.6). Catalysed by nucleoside-diphosphate kinase: NME6, 112853670, NME4, NME7; adenylate/nucleoside-diphosphate kinase: AK9.

Reaction sequence 31:
Step 1: UMP <=> UDP. ATP + UMP <=> ADP + UDP (R00158, EC 2.7.4.14). Catalysed by UMP-CMP kinase: CMPK1 (112863597); UMP-CMP kinase 2, mitochondrial: CMPK2 (112864382).
Step 2: UDP <=> UTP. ATP + UDP <=> ADP + UTP (R00156, EC 2.7.4.6). Catalysed by nucleoside-diphosphate kinase: NME6, 112853670, NME4, NME7; adenylate/nucleoside-diphosphate kinase: AK9.
Step 3: UTP <=> CTP. ATP + UTP + Ammonia <=> ADP + Orthophosphate + CTP (R00571, EC 6.3.4.2). Catalysed by CTP synthase: CTPS1 (112863275), CTPS2 (112871579). Alternatively: ATP + UTP + L-Glutamine + H2O <=> ADP + Orthophosphate + CTP + L-Glutamate (R00573, EC 6.3.4.2). Catalysed by CTP synthase: CTPS1, CTPS2.
Step 4: CTP <=> CDP. ATP + CDP <=> ADP + CTP (R00570, EC 2.7.4.6). Catalysed by nucleoside-diphosphate kinase: NME6, 112853670, NME4, NME7; adenylate/nucleoside-diphosphate kinase: AK9.

Reaction sequence 32:
Step 1: Tetrahydrofolate <=> 5,10-Methylenetetrahydrofolate. 5,10-Methylenetetrahydrofolate + Glycine + H2O <=> Tetrahydrofolate + L-Serine (R00945, EC 2.1.2.1). Catalysed by glycine hydroxymethyltransferase: SHMT1 (112857067).
Step 2: 5,10-Methylenetetrahydrofolate <=> 5,10-Methenyltetrahydrofolate. 5,10-Methylenetetrahydrofolate + NADP+ <=> 5,10-Methenyltetrahydrofolate + NADPH (R01220, EC 1.5.1.5). Catalysed by methylenetetrahydrofolate dehydrogenase (NADP+) / methenyltetrahydrofolate cyclohydrolase / formyltetrahydrofolate synthetase: MTHFD1 (112856302). Alternatively: 5,10-Methylenetetrahydrofolate + NAD+ <=> 5,10-Methenyltetrahydrofolate + NADH (R01218, EC 1.5.1.15). Catalysed by methylenetetrahydrofolate dehydrogenase(NAD+) / 5,10-methenyltetrahydrofolate cyclohydrolase: MTHFD2L (112859040), MTHFD2 (112869073).
Step 3: 5,10-Methenyltetrahydrofolate <=> 10-Formyltetrahydrofolate. 5,10-Methenyltetrahydrofolate + H2O <=> 10-Formyltetrahydrofolate + H+ (R01655, EC 3.5.4.9). Catalysed by methylenetetrahydrofolate dehydrogenase (NADP+) / methenyltetrahydrofolate cyclohydrolase / formyltetrahydrofolate synthetase: MTHFD1; methylenetetrahydrofolate dehydrogenase(NAD+) / 5,10-methenyltetrahydrofolate cyclohydrolase: MTHFD2L, MTHFD2.

This pathway is Metabolic pathways - Puma concolor (puma).
KEGG pathway pcoo01100
